Pathway: Phenylalanine metabolism - Microbacterium sp. BH-3-3-3
KEGG pathway mih00360
Organism: Microbacterium sp. BH-3-3-3 (Prokaryotes > Bacteria > Actinomycetota > Microbacterium)
Derived from the reference map by orthology, which does not show that the pathway is active here.
Class: Metabolism > Amino acid metabolism

Phenylacetate degradation, phenylaxetate => acetyl-CoA/succinyl-CoA (module M00878, partly present):
1) Phenylacetic acid => Phenylacetyl-CoA. ATP + Phenylacetic acid + CoA <=> AMP + Diphosphate + Phenylacetyl-CoA (R02539, EC 6.2.1.30). Catalysed by phenylacetate-CoA ligase: BJP65_14240.
2) Phenylacetyl-CoA => 2-(1,2-Epoxy-1,2-dihydrophenyl)acetyl-CoA. Phenylacetyl-CoA + Oxygen + NADPH + H+ <=> 2-(1,2-Epoxy-1,2-dihydrophenyl)acetyl-CoA + H2O + NADP+ (R09838, EC 1.14.13.149). Catalysed by ring-1,2-phenylacetyl-CoA epoxidase subunit PaaA: BJP65_14245; ring-1,2-phenylacetyl-CoA epoxidase subunit PaaB: BJP65_14250; ring-1,2-phenylacetyl-CoA epoxidase subunit PaaD: BJP65_14260; ring-1,2-phenylacetyl-CoA epoxidase subunit PaaE: BJP65_14265.
3) 2-(1,2-Epoxy-1,2-dihydrophenyl)acetyl-CoA <=> 2-Oxepin-2(3H)-ylideneacetyl-CoA (R09837, EC 5.3.3.18). Catalysed by 2-(1,2-epoxy-1,2-dihydrophenyl)acetyl-CoA isomerase: BJP65_10460.
4) 2-Oxepin-2(3H)-ylideneacetyl-CoA => 3-Oxo-5,6-dehydrosuberyl-CoA semialdehyde. 2-Oxepin-2(3H)-ylideneacetyl-CoA + H2O <=> 3-Oxo-5,6-dehydrosuberyl-CoA semialdehyde (R09836, EC 3.3.2.12). Catalysed by oxepin-CoA hydrolase / 3-oxo-5,6-dehydrosuberyl-CoA semialdehyde dehydrogenase: BJP65_14230.
5) 3-Oxo-5,6-dehydrosuberyl-CoA semialdehyde => 3-Oxo-5,6-dehydrosuberyl-CoA. 3-Oxo-5,6-dehydrosuberyl-CoA semialdehyde + NADP+ + H2O <=> 3-Oxo-5,6-dehydrosuberyl-CoA + NADPH + H+ (R09820, EC 1.2.1.91). Catalysed by oxepin-CoA hydrolase / 3-oxo-5,6-dehydrosuberyl-CoA semialdehyde dehydrogenase: BJP65_14230.
6) 3-Oxo-5,6-dehydrosuberyl-CoA => 5-Carboxy-2-pentenoyl-CoA. 3-Oxo-5,6-dehydrosuberyl-CoA + CoA <=> 5-Carboxy-2-pentenoyl-CoA + Acetyl-CoA (R09839, EC 2.3.1.223). Catalysed by 2-(1,2-epoxy-1,2-dihydrophenyl)acetyl-CoA isomerase: BJP65_10460.
7) 5-Carboxy-2-pentenoyl-CoA => (3S)-3-Hydroxyadipyl-CoA. 5-Carboxy-2-pentenoyl-CoA + H2O <=> (3S)-3-Hydroxyadipyl-CoA (R06942, EC 4.2.1.17). Catalysed by enoyl-CoA hydratase: BJP65_10640.
8) (3S)-3-Hydroxyadipyl-CoA => 3-Oxoadipyl-CoA. (3S)-3-Hydroxyadipyl-CoA + NAD+ <=> 3-Oxoadipyl-CoA + NADH + H+ (R06941, EC 1.1.1.157). Catalysed by 3-hydroxybutyryl-CoA dehydrogenase: BJP65_14225.
9) 3-Oxoadipyl-CoA => Succinyl-CoA. Reaction R00829. No gene is listed for this step.

Further reactions:
- trans-Cinnamate => cis-3-(3-Carboxyethenyl)-3,5-cyclohexadiene-1,2-diol. trans-Cinnamate + Oxygen + NADH + H+ <=> cis-3-(3-Carboxyethenyl)-3,5-cyclohexadiene-1,2-diol + NAD+ (R06783, EC 1.14.12.19). Catalysed by 3-phenylpropionate/trans-cinnamate dioxygenase ferredoxin reductase component: BJP65_08000; 3-phenylpropionate/trans-cinnamate dioxygenase ferredoxin component: BJP65_02085.
- Phenylpropanoate => cis-3-(Carboxy-ethyl)-3,5-cyclo-hexadiene-1,2-diol. Phenylpropanoate + Oxygen + NADH + H+ <=> cis-3-(Carboxy-ethyl)-3,5-cyclo-hexadiene-1,2-diol + NAD+ (R06782, EC 1.14.12.19). Catalysed by 3-phenylpropionate/trans-cinnamate dioxygenase ferredoxin reductase component: BJP65_08000; 3-phenylpropionate/trans-cinnamate dioxygenase ferredoxin component: BJP65_02085.
- Phenylacetyl-CoA => Phenylacetic acid. Phenylacetyl-CoA + H2O <=> Phenylacetic acid + CoA (R09840, EC 3.1.2.-). Catalysed by acyl-CoA thioesterase: BJP65_14235.
- Phenylpyruvate <=> L-Phenylalanine. L-Phenylalanine + 2-Oxoglutarate <=> Phenylpyruvate + L-Glutamate (R00694, EC 2.6.1.1, 2.6.1.9). Catalysed by aspartate aminotransferase: BJP65_12790; histidinol-phosphate aminotransferase: BJP65_03410, BJP65_09425.
- 2-Phenylacetamide => Phenylacetic acid. 2-Phenylacetamide + H2O <=> Phenylacetic acid + Ammonia (R02540, EC 3.5.1.4). Catalysed by amidase: BJP65_06940, BJP65_04040, BJP65_08795, BJP65_08765, BJP65_07825.
- L-Phenylalanine => 2-Phenylacetamide. L-Phenylalanine + Oxygen <=> 2-Phenylacetamide + CO2 (R00698, EC 1.11.1.21). Catalysed by catalase-peroxidase: BJP65_04555.
- Phenethylamine <=> Phenylacetaldehyde. Phenethylamine + Oxygen + H2O <=> Phenylacetaldehyde + Ammonia + Hydrogen peroxide (R02613, EC 1.4.3.21). Catalysed by primary-amine oxidase: BJP65_05075.
